E. coli iJR904 (bioasp/meneco-pp): Pentose phosphate pathway
Organism: an organism or community that the file does not name
8 reactions.
The model file names no subsystems; reactions are grouped by the subsystem or pathway that their identifiers have in BiGG, VMH, KEGG or MetaCyc, so a group may be only a fragment of its pathway.

1. 6-phosphogluconate dehydratase (EDD), EC 4.2.1.12
   6-Phospho-D-gluconate -> 2-Dehydro-3-deoxy-D-gluconate 6-phosphate + H2O  (cytosol)

2. 2-dehydro-3-deoxy-phosphogluconate aldolase (EDA), EC 4.1.2.14, 4.1.2.55
   2-Dehydro-3-deoxy-D-gluconate 6-phosphate -> Pyruvate + Glyceraldehyde 3-phosphate  (cytosol)

3. Transaldolase (TALA), EC 2.2.1.2
   Glyceraldehyde 3-phosphate + Sedoheptulose 7-phosphate <-> D-Fructose 6-phosphate + D-Erythrose 4-phosphate  (cytosol)

4. Transketolase (TKT2), EC 2.2.1.1
   D-Erythrose 4-phosphate + xu5p-D <-> D-Fructose 6-phosphate + Glyceraldehyde 3-phosphate  (cytosol)

5. Transketolase (TKT1), EC 2.2.1.1
   Alpha-D-Ribose 5-phosphate + xu5p-D <-> Sedoheptulose 7-phosphate + Glyceraldehyde 3-phosphate  (cytosol)

6. Phosphofructokinase (s7p) (PFK_3), EC 2.7.1, 2.7.1.11
   ATP C10H12N5O13P3 + Sedoheptulose 7-phosphate -> ADP C10H12N5O10P2 + H+ + Sedoheptulose 1,7-bisphosphate  (cytosol)

7. Phosphogluconate dehydrogenase (GND), EC 1.1.1.351, 1.1.1.44
   6-Phospho-D-gluconate + Nicotinamide adenine dinucleotide phosphate -> CO2 + Nicotinamide adenine dinucleotide phosphate - reduced + ru5p-D  (cytosol)

8. Ribose-5-phosphate isomerase (RPI), EC 5.3.1.6
   Alpha-D-Ribose 5-phosphate <-> ru5p-D  (cytosol)